SRR9222511.asm1 (Gibbons-Lab/2021_microbiome_course_data): Transport, Inner Membrane (part 2 of 2)
Organism: an organism or community that the file does not name
227 reactions and 87 genes.
The model file names no subsystems; reactions are grouped by the subsystem or pathway that their identifiers have in BiGG, VMH, KEGG or MetaCyc, so a group may be only a fragment of its pathway.

- ATP [cytosol] + H2O [cytosol] + 1,2-didodecanoyl-sn-glycerol 3-phosphate [cytosol] => ADP [cytosol] + H+ [cytosol] + 1,2-didodecanoyl-sn-glycerol 3-phosphate [periplasm] + Phosphate [cytosol]. Phosphatidate transport via ABC system (n-C12:0, periplasm), encoded by k141_2549_200 or k141_768_2.
- ATP [cytosol] + H2O [cytosol] + 1,2-ditetradecanoyl-sn-glycerol 3-phosphate [cytosol] => ADP [cytosol] + H+ [cytosol] + 1,2-ditetradecanoyl-sn-glycerol 3-phosphate [periplasm] + Phosphate [cytosol]. Phosphatidate transport via ABC system (n-C14:0, periplasm), encoded by k141_2549_200 or k141_768_2.
- ATP [cytosol] + H2O [cytosol] + 1,2-ditetradec-7-enoyl-sn-glycerol 3-phosphate [cytosol] => ADP [cytosol] + H+ [cytosol] + 1,2-ditetradec-7-enoyl-sn-glycerol 3-phosphate [periplasm] + Phosphate [cytosol]. Phosphatidate transport via ABC system (n-C14:1, periplasm), encoded by k141_2549_200 or k141_768_2.
- ATP [cytosol] + H2O [cytosol] + 1,2-dihexadecanoyl-sn-glycerol 3-phosphate [cytosol] => ADP [cytosol] + H+ [cytosol] + 1,2-dihexadecanoyl-sn-glycerol 3-phosphate [periplasm] + Phosphate [cytosol]. Phosphatidate transport via ABC system (n-C16:0, periplasm), encoded by k141_2549_200 or k141_768_2.
- ATP [cytosol] + H2O [cytosol] + 1,2-dihexadec-9-enoyl-sn-glycerol 3-phosphate [cytosol] => ADP [cytosol] + H+ [cytosol] + 1,2-dihexadec-9-enoyl-sn-glycerol 3-phosphate [periplasm] + Phosphate [cytosol]. Phosphatidate transport via ABC system (n-C16:1, periplasm), encoded by k141_2549_200 or k141_768_2.
- ATP [cytosol] + H2O [cytosol] + 1,2-dioctadecanoyl-sn-glycerol 3-phosphate [cytosol] => ADP [cytosol] + H+ [cytosol] + 1,2-dioctadecanoyl-sn-glycerol 3-phosphate [periplasm] + Phosphate [cytosol]. Phosphatidate transport via ABC system (n-C18:0, periplasm), encoded by k141_2549_200 or k141_768_2.
- ATP [cytosol] + H2O [cytosol] + 1,2-dioctadec-11-enoyl-sn-glycerol 3-phosphate [cytosol] => ADP [cytosol] + H+ [cytosol] + 1,2-dioctadec-11-enoyl-sn-glycerol 3-phosphate [periplasm] + Phosphate [cytosol]. Phosphatidate transport via ABC system (n-C18:1, periplasm), encoded by k141_2549_200 or k141_768_2.
- ATP [cytosol] + H2O [cytosol] + Phosphatidylethanolamine (didodecanoyl, n-C12:0) [cytosol] => ADP [cytosol] + H+ [cytosol] + Phosphatidylethanolamine (didodecanoyl, n-C12:0) [periplasm] + Phosphate [cytosol]. Phosphatidylethanolamine transport via ABC system (n-C12:0, periplasm), encoded by k141_2549_200 or k141_768_2.
- ATP [cytosol] + H2O [cytosol] + Phosphatidylethanolamine (ditetradecanoyl, n-C14:0) [cytosol] => ADP [cytosol] + H+ [cytosol] + Phosphatidylethanolamine (ditetradecanoyl, n-C14:0) [periplasm] + Phosphate [cytosol]. Phosphatidylethanolamine transport via ABC system (n-C14:0, periplasm), encoded by k141_2549_200 or k141_768_2.
- ATP [cytosol] + H2O [cytosol] + Phosphatidylethanolamine (ditetradec-7-enoyl, n-C14:1) [cytosol] => ADP [cytosol] + H+ [cytosol] + Phosphatidylethanolamine (ditetradec-7-enoyl, n-C14:1) [periplasm] + Phosphate [cytosol]. Phosphatidylethanolamine transport via ABC system (n-C14:1, periplasm), encoded by k141_2549_200 or k141_768_2.
- ATP [cytosol] + H2O [cytosol] + Phosphatidylethanolamine (dihexadecanoyl, n-C16:0) [cytosol] => ADP [cytosol] + H+ [cytosol] + Phosphatidylethanolamine (dihexadecanoyl, n-C16:0) [periplasm] + Phosphate [cytosol]. Phosphatidylethanolamine transport via ABC system (n-C16:0, periplasm), encoded by k141_2549_200 or k141_768_2.
- ATP [cytosol] + H2O [cytosol] + Phosphatidylethanolamine (dihexadec-9enoyl, n-C16:1) [cytosol] => ADP [cytosol] + H+ [cytosol] + Phosphatidylethanolamine (dihexadec-9enoyl, n-C16:1) [periplasm] + Phosphate [cytosol]. Phosphatidylethanolamine transport via ABC system (n-C16:1, periplasm), encoded by k141_2549_200 or k141_768_2.
- ATP [cytosol] + H2O [cytosol] + Phosphatidylethanolamine (dioctadecanoyl, n-C18:0) [cytosol] => ADP [cytosol] + H+ [cytosol] + Phosphatidylethanolamine (dioctadecanoyl, n-C18:0) [periplasm] + Phosphate [cytosol]. Phosphatidylethanolamine transport via ABC system (n-C18:0, periplasm), encoded by k141_2549_200 or k141_768_2.
- ATP [cytosol] + H2O [cytosol] + Phosphatidylethanolamine (dioctadec-11-enoyl, n-C18:1) [cytosol] => ADP [cytosol] + H+ [cytosol] + Phosphatidylethanolamine (dioctadec-11-enoyl, n-C18:1) [periplasm] + Phosphate [cytosol]. Phosphatidylethanolamine transport via ABC system (n-C18:1, periplasm), encoded by k141_2549_200 or k141_768_2.
- Phosphoenolpyruvate [periplasm] + Phosphate [cytosol] => Phosphoenolpyruvate [cytosol] + Phosphate [periplasm]. Phosphoenolpyruvate phosphate antiporter periplasm, encoded by k141_1625_1.
- N-Acetyl-D-glucosamine [periplasm] + Phosphoenolpyruvate [cytosol] => N-Acetyl-D-glucosamine 6-phosphate [cytosol] + Pyruvate [cytosol]. N-Acetyl-D-glucosamine transport via PEP:Pyr PTS  (periplasm), encoded by k141_1124_77.
- D-Fructose [periplasm] + Phosphoenolpyruvate [cytosol] => D-Fructose 6-phosphate [cytosol] + Pyruvate [cytosol]. Fructose transport via PEP:Pyr PTS (f6p generating) (periplasm), encoded by k141_1124_77.
- D-Fructose [periplasm] + Phosphoenolpyruvate [cytosol] => D-Fructose 1-phosphate [cytosol] + Pyruvate [cytosol]. D-fructose transport via PEP:Pyr PTS (periplasm), encoded by k141_1124_77.
- D-Glucose [periplasm] + Phosphoenolpyruvate [cytosol] => D-Glucose 6-phosphate [cytosol] + Pyruvate [cytosol]. D-glucose transport via PEP:Pyr PTS (periplasm), encoded by k141_1124_77.
- Maltose [periplasm] + Phosphoenolpyruvate [cytosol] => Maltose 6'-phosphate [cytosol] + Pyruvate [cytosol]. Maltose transport via PEP:Pyr PTS (periplasm), encoded by k141_1124_77.
- D-Mannose [periplasm] + Phosphoenolpyruvate [cytosol] => D-Mannose 6-phosphate [cytosol] + Pyruvate [cytosol]. D-mannose transport via PEP:Pyr PTS (periplasm), encoded by k141_1124_77.
- Phosphoenolpyruvate [cytosol] + Sucrose [periplasm] => Pyruvate [cytosol] + Sucrose 6-phosphate [cytosol]. Sucrose transport via PEP:Pyr  (periplasm), encoded by k141_1124_77.
- Phosphoenolpyruvate [cytosol] + Trehalose [periplasm] => Pyruvate [cytosol] + Alpha,alpha'-Trehalose 6-phosphate [cytosol]. Trehalose transport via PEP:Pyr PTS (periplasm) (EC 2.7.1.69), encoded by k141_1124_77.
- ATP [cytosol] + H2O [cytosol] + Phosphatidylglycerol (didodecanoyl, n-C12:0) [cytosol] => ADP [cytosol] + H+ [cytosol] + Phosphatidylglycerol (didodecanoyl, n-C12:0) [periplasm] + Phosphate [cytosol]. Phosphatidylglycerol transport via ABC system (n-C12:0, periplasm), encoded by k141_2549_200 or k141_768_2.
- ATP [cytosol] + H2O [cytosol] + Phosphatidylglycerol (ditetradecanoyl, n-C14:0) [cytosol] => ADP [cytosol] + H+ [cytosol] + Phosphatidylglycerol (ditetradecanoyl, n-C14:0) [periplasm] + Phosphate [cytosol]. Phosphatidylglycerol transport via ABC system (n-C14:0, periplasm), encoded by k141_2549_200 or k141_768_2.
- ATP [cytosol] + H2O [cytosol] + Phosphatidylglycerol (ditetradec-7-enoyl, n-C14:1) [cytosol] => ADP [cytosol] + H+ [cytosol] + Phosphatidylglycerol (ditetradec-7-enoyl, n-C14:1) [periplasm] + Phosphate [cytosol]. Phosphatidylglycerol transport via ABC system (n-C14:1, periplasm), encoded by k141_2549_200 or k141_768_2.
- ATP [cytosol] + H2O [cytosol] + Phosphatidylglycerol (dihexadecanoyl, n-C16:0) [cytosol] => ADP [cytosol] + H+ [cytosol] + Phosphatidylglycerol (dihexadecanoyl, n-C16:0) [periplasm] + Phosphate [cytosol]. Phosphatidylglycerol transport via ABC system (n-C16:0, periplasm), encoded by k141_2549_200 or k141_768_2.
- ATP [cytosol] + H2O [cytosol] + Phosphatidylglycerol (dihexadec-9-enoyl, n-C16:1) [cytosol] => ADP [cytosol] + H+ [cytosol] + Phosphatidylglycerol (dihexadec-9-enoyl, n-C16:1) [periplasm] + Phosphate [cytosol]. Phosphatidylglycerol transport via ABC system (n-C16:1, periplasm), encoded by k141_2549_200 or k141_768_2.
- ATP [cytosol] + H2O [cytosol] + Phosphatidylglycerol (dioctadecanoyl, n-C18:0) [cytosol] => ADP [cytosol] + H+ [cytosol] + Phosphatidylglycerol (dioctadecanoyl, n-C18:0) [periplasm] + Phosphate [cytosol]. Phosphatidylglycerol transport via ABC system (n-C18:0, periplasm), encoded by k141_2549_200 or k141_768_2.
- ATP [cytosol] + H2O [cytosol] + Phosphatidylglycerol (dioctadec-11-enoyl, n-C18:1) [cytosol] => ADP [cytosol] + H+ [cytosol] + Phosphatidylglycerol (dioctadec-11-enoyl, n-C18:1) [periplasm] + Phosphate [cytosol]. Phosphatidylglycerol transport via ABC system (n-C18:1, periplasm), encoded by k141_2549_200 or k141_768_2.
- ATP [cytosol] + H2O [cytosol] + Phosphatidylglycerophosphate (didodecanoyl, n-C12:0) [cytosol] => ADP [cytosol] + H+ [cytosol] + Phosphatidylglycerophosphate (didodecanoyl, n-C12:0) [periplasm] + Phosphate [cytosol]. Phosphatidylglycerophosphate transport via ABC system (n-C12:0, periplasm), encoded by k141_2549_200 or k141_768_2.
- ATP [cytosol] + H2O [cytosol] + Phosphatidylglycerophosphate (ditetradecanoyl, n-C14:0) [cytosol] => ADP [cytosol] + H+ [cytosol] + Phosphatidylglycerophosphate (ditetradecanoyl, n-C14:0) [periplasm] + Phosphate [cytosol]. Phosphatidylglycerophosphate transport via ABC system (n-C14:0, periplasm), encoded by k141_2549_200 or k141_768_2.
- ATP [cytosol] + H2O [cytosol] + Phosphatidylglycerophosphate (ditetradec-7-enoyl, n-C14:1) [cytosol] => ADP [cytosol] + H+ [cytosol] + Phosphatidylglycerophosphate (ditetradec-7-enoyl, n-C14:1) [periplasm] + Phosphate [cytosol]. Phosphatidylglycerophosphate transport via ABC system (n-C14:1, periplasm), encoded by k141_2549_200 or k141_768_2.
- ATP [cytosol] + H2O [cytosol] + Phosphatidylglycerophosphate (dihexadecanoyl, n-C16:0) [cytosol] => ADP [cytosol] + H+ [cytosol] + Phosphatidylglycerophosphate (dihexadecanoyl, n-C16:0) [periplasm] + Phosphate [cytosol]. Phosphatidylglycerophosphate transport via ABC system (n-C16:0, periplasm), encoded by k141_2549_200 or k141_768_2.
- ATP [cytosol] + H2O [cytosol] + Phosphatidylglycerophosphate (dihexadec-9-enoyl, n-C16:1) [cytosol] => ADP [cytosol] + H+ [cytosol] + Phosphatidylglycerophosphate (dihexadec-9-enoyl, n-C16:1) [periplasm] + Phosphate [cytosol]. Phosphatidylglycerophosphate transport via ABC system (n-C16:1, periplasm), encoded by k141_2549_200 or k141_768_2.
- ATP [cytosol] + H2O [cytosol] + Phosphatidylglycerophosphate (dioctadecanoyl, n-C18:0) [cytosol] => ADP [cytosol] + H+ [cytosol] + Phosphatidylglycerophosphate (dioctadecanoyl, n-C18:0) [periplasm] + Phosphate [cytosol]. Phosphatidylglycerophosphate transport via ABC system (n-C18:0, periplasm), encoded by k141_2549_200 or k141_768_2.
- ATP [cytosol] + H2O [cytosol] + Phosphatidylglycerophosphate (dioctadec-11-enoyl, n-C18:1) [cytosol] => ADP [cytosol] + H+ [cytosol] + Phosphatidylglycerophosphate (dioctadec-11-enoyl, n-C18:1) [periplasm] + Phosphate [cytosol]. Phosphatidylglycerophosphate transport via ABC system (n-C18:1, periplasm), encoded by k141_2549_200 or k141_768_2.
- ATP [cytosol] + H2O [cytosol] + Protoheme [periplasm] => ADP [cytosol] + H+ [cytosol] + Protoheme [cytosol] + Phosphate [cytosol]. Protoheme transport via ABC system  periplasm to cytosol, encoded by k141_2477_176 and k141_2477_185.
- 3 Sodium [periplasm] + Phosphate [periplasm] => 3 Sodium [cytosol] + Phosphate [cytosol]. Phosphate transport in via three Na+ symporter (periplasm), encoded by k141_1575_10.
- H2O [cytosol] + Diphosphate [cytosol] => H+ [periplasm] + 2 Phosphate [cytosol]. Inorganic diphosphatase (one proton translocation) (periplasm) (EC 3.6.1.1), encoded by k141_2022_93.
- ATP [cytosol] + H2O [cytosol] + L-Prolinylglycine [periplasm] => ADP [cytosol] + H+ [cytosol] + Phosphate [cytosol] + L-Prolinylglycine [cytosol]. L-Prolinylglycine (Pro-Gly) transport via ABC system (periplasm), no gene assigned.
- ATP [cytosol] + H2O [cytosol] + L-Proline [periplasm] => ADP [cytosol] + H+ [cytosol] + Phosphate [cytosol] + L-Proline [cytosol]. L-proline transport via ABC system (periplasm), encoded by k141_1238_2 or k141_2089_15 or k141_2549_165 or k141_361_136 or (k141_2089_15 and k141_361_137) or (k141_361_136 and k141_361_137).
- ATP [cytosol] + H2O [cytosol] + Putrescine [periplasm] => ADP [cytosol] + H+ [cytosol] + Phosphate [cytosol] + Putrescine [cytosol]. Putrescine transport via ABC system (periplasm) (EC 3.6.3.31), encoded by k141_2042_1 or (k141_1640_3 and k141_1640_4) or (k141_1640_4 and k141_1640_6) or (k141_1640_4 and k141_2042_1) or (k141_1640_3 and k141_1640_4 and k141_2042_1) or (k141_1640_4 and k141_1640_5 and k141_1640_6) or (k141_1640_4 and k141_1640_5 and k141_2042_1) or (k141_1640_4 and k141_2042_1 and k141_625_1) or (k141_1640_3 and k141_1640_4 and k141_1640_5 and k141_1801_2) or (k141_1640_3 and k141_1640_4 and k141_1640_5 and k141_2042_1).
- H+ [periplasm] + Putrescine [periplasm] => H+ [cytosol] + Putrescine [cytosol]. Putrescine transport in via proton symport, encoded by k141_2545_46.
- P-methyltoluene [periplasm] => P-methyltoluene [cytosol]. P methyltoluene passive diffusion, no gene assigned.
- 3 Hydroxypentanoic acid [periplasm] <=> 3 Hydroxypentanoic acid [cytosol]. R 3 Hydroxy acid transport diffusion C50   periplasm, no gene assigned.
- 3 hydroxyheptanoic acid [periplasm] <=> 3 hydroxyheptanoic acid [cytosol]. R 3 Hydroxy acid transport diffusion C70   periplasm, no gene assigned.
- 3 Hydroxy 5 phenylpentanoic acic [periplasm] <=> 3 Hydroxy 5 phenylpentanoic acic [cytosol]. R 3 Hydroxyphenyl acid transport diffusion C50   periplasm, no gene assigned.
- 3 Hydroxy 6 phenylhexanoic acid [periplasm] <=> 3 Hydroxy 6 phenylhexanoic acid [cytosol]. R 3 Hydroxyphenyl acid transport diffusion C60   periplasm, no gene assigned.
- 3 Hydroxy 7 phenylheptanoic acid [periplasm] <=> 3 Hydroxy 7 phenylheptanoic acid [cytosol]. R 3 Hydroxyphenyl acid transport diffusion C70   periplasm, no gene assigned.
- 3 Hydroxy 8 phenyloctanoic acid [periplasm] <=> 3 Hydroxy 8 phenyloctanoic acid [cytosol]. R 3 Hydroxyphenyl acid transport diffusion C80   periplasm, no gene assigned.
- ATP [cytosol] + H2O [cytosol] + D-Ribose [periplasm] => ADP [cytosol] + H+ [cytosol] + Phosphate [cytosol] + D-Ribose [cytosol]. D-ribose transport via ABC system (periplasm) (EC 3.6.3.17), encoded by k141_1801_2 or k141_2121_59.
- H+ [periplasm] + L-Rhamnose [periplasm] => H+ [cytosol] + L-Rhamnose [cytosol]. L-rhamnose transport via proton symport (periplasm), encoded by k141_401_24.
- ATP [cytosol] + H2O [cytosol] + Salmochelin-S4 [cytosol] => ADP [cytosol] + H+ [cytosol] + Phosphate [cytosol] + Salmochelin-S4 [periplasm]. Salmochelin S4 transport via ABC system periplasm, encoded by k141_768_2.
- Salmochelin-SX [periplasm] <=> Salmochelin-SX [cytosol]. Salmochelin SX facilitated transport periplasm, no gene assigned.
- ATP [cytosol] + H2O [cytosol] + Sulfite [periplasm] => ADP [cytosol] + H+ [cytosol] + Phosphate [cytosol] + Sulfite [cytosol]. Sulfite transport via ABC system (periplasm), encoded by k141_610_84.
- 3 H+ [periplasm] + D-tartrate [periplasm] => 3 H+ [cytosol] + D-tartrate [cytosol]. D-tartrate transport via proton symport (3 H) (periplasm), encoded by k141_361_147.
- H+ [periplasm] + Thymidine [periplasm] => H+ [cytosol] + Thymidine [cytosol]. Thymidine transport in via proton symport (periplasm), encoded by k141_1409_1 or k141_2609_61.
- ATP [cytosol] + H2O [cytosol] + L-Threonine [periplasm] => ADP [cytosol] + H+ [cytosol] + Phosphate [cytosol] + L-Threonine [cytosol]. L-threonine transport via ABC system (periplasm), encoded by k141_2549_165 or (k141_1240_1 and k141_2549_165).
- 2 4 6 Trinitrotoluene [periplasm] => 2 4 6 Trinitrotoluene [cytosol]. Trinitrotoluene transport via diffusion  periplasm to cytosol  irreversible, no gene assigned.
- Toluene [periplasm] => Toluene [cytosol]. Toluene transport via diffusion, no gene assigned.
- H+ [periplasm] + Tetracycline [periplasm] => H+ [cytosol] + Tetracycline [cytosol]. Tetracycline transport, no gene assigned.
- H+ [periplasm] + Urate [periplasm] => H+ [cytosol] + Urate [cytosol]. Uric acid transporter, encoded by k141_1377_51.
- H+ [periplasm] + Uracil [periplasm] => H+ [cytosol] + Uracil [cytosol]. Uracil transport in via proton symport (periplasm), encoded by k141_1377_51 or k141_1640_7.
- Urea [periplasm] <=> Urea [cytosol]. Urea transport via facilitate diffusion (periplasm), encoded by k141_2214_53.
- H+ [periplasm] + Uridine [periplasm] => H+ [cytosol] + Uridine [cytosol]. Uridine transport in via proton symport (periplasm), encoded by k141_1409_1.
- ATP [cytosol] + H2O [cytosol] + L-Valine [periplasm] => ADP [cytosol] + H+ [cytosol] + Phosphate [cytosol] + L-Valine [cytosol]. L-valine transport via ABC system (periplasm), encoded by k141_1238_2 or k141_2549_165 or (k141_1240_1 and k141_2089_15) or (k141_1240_1 and k141_2549_165).
- H+ [periplasm] + Xanthine [periplasm] => H+ [cytosol] + Xanthine [cytosol]. Xanthine transport in via proton symport (periplasm), encoded by k141_1377_51 or k141_1640_7.
- Xanthine [periplasm] <=> Xanthine [cytosol]. Xanthine reversible transport (periplasm), no gene assigned.
- H+ [periplasm] + Xanthosine [periplasm] => H+ [cytosol] + Xanthosine [cytosol]. Xanthosine transport via proton symport (periplasm), encoded by k141_1409_1.
- H+ [periplasm] + D-Xylose [periplasm] => H+ [cytosol] + D-Xylose [cytosol]. D-xylose transport in via proton symport (periplasm), encoded by k141_1580_45.
- H+ [periplasm] + Potassium [periplasm] + Zinc [cytosol] => H+ [cytosol] + Potassium [cytosol] + Zinc [periplasm]. Zinc transport out via antiport (periplasm), encoded by (k141_0_4 and k141_2477_73) or (k141_0_4 and k141_2226_2 and k141_2477_73).
- ATP [cytosol] + H2O [cytosol] + (2R,4S)-2-methyl-2,3,3,4-tetrahydroxytetrahydrofuran [periplasm] => ADP [cytosol] + H+ [cytosol] + (2R,4S)-2-methyl-2,3,3,4-tetrahydroxytetrahydrofuran [cytosol] + Phosphate [cytosol]. Autoinducer-2 ABC transporter, encoded by k141_1801_2.
- (2R,4S)-2-methyl-2,3,3,4-tetrahydroxytetrahydrofuran [cytosol] => (2R,4S)-2-methyl-2,3,3,4-tetrahydroxytetrahydrofuran [periplasm]. Quorum signal AI-2 exporter, no gene assigned.
- L-Arabinose [periplasm] + ATP [cytosol] + H2O [cytosol] => ADP [cytosol] + L-Arabinose [cytosol] + H+ [cytosol] + Phosphate [cytosol]. L-arabinose transport via ABC system (periplasm) (EC 3.6.3.17), encoded by k141_297_41.
- L-Arabinose [cytosol] + H+ [periplasm] => L-Arabinose [periplasm] + H+ [cytosol]. L-arabinose transport via proton antiport (periplasm), encoded by k141_2545_16.
- L-Arabinose [periplasm] + H+ [periplasm] => L-Arabinose [cytosol] + H+ [cytosol]. L-arabinose transport via proton symport (periplasm), encoded by k141_1580_45.
- ATP [cytosol] + Choline [periplasm] + H2O [cytosol] => ADP [cytosol] + Choline [cytosol] + H+ [cytosol] + Phosphate [cytosol]. Choline transport via ABC system (periplasm), encoded by k141_2089_15 or k141_361_136 or (k141_2089_15 and k141_361_137) or (k141_361_136 and k141_361_137).
- Choline [cytosol] + H+ [periplasm] => Choline [periplasm] + H+ [cytosol]. Choline transport via proton antiport (periplasm), no gene assigned.
- ATP [cytosol] + D-Carnitine [periplasm] + H2O [cytosol] => ADP [cytosol] + D-Carnitine [cytosol] + H+ [cytosol] + Phosphate [cytosol]. D-carnitine transport via ABC system (periplasm), encoded by k141_361_136 and k141_361_137.
- D-Carnitine [cytosol] + L-Carnitine [periplasm] => D-Carnitine [periplasm] + L-Carnitine [cytosol]. L-carnitine/D-carnitine antiporter (periplasm), no gene assigned.
- ATP [cytosol] + Chromate [periplasm] + H2O [cytosol] => ADP [cytosol] + Chromate [cytosol] + H+ [cytosol] + Phosphate [cytosol]. Chromate transport via ABC system (periplasm), encoded by k141_610_84.
- Chromate [cytosol] + H+ [periplasm] => Chromate [periplasm] + H+ [cytosol]. Chromate transport out via proton antiport (cytoplasm to periplasm), encoded by k141_115_6 or k141_1888_1.
- ATP [cytosol] + L-Cysteine [cytosol] + H2O [cytosol] => ADP [cytosol] + L-Cysteine [periplasm] + H+ [cytosol] + Phosphate [cytosol]. L-cysteine export via ABC system (cytoplasm to periplasm) (EC 3.6.3.21), encoded by k141_2549_200 or k141_768_2.
- ATP [cytosol] + L-Cysteine [periplasm] + H2O [cytosol] => ADP [cytosol] + L-Cysteine [cytosol] + H+ [cytosol] + Phosphate [cytosol]. L-cysteine uptake via ABC system (periplasm) (EC 3.6.3.21), encoded by k141_2022_81.
- D Arabinose [periplasm] + ATP [cytosol] + H2O [cytosol] => ADP [cytosol] + D Arabinose [cytosol] + H+ [cytosol] + Phosphate [cytosol]. D-arabinose transport via ABC system (periplasm), encoded by k141_297_41.
- D Arabinose [cytosol] + H+ [periplasm] => D Arabinose [periplasm] + H+ [cytosol]. D-arabinose transport via proton antiport (periplasm), encoded by k141_2545_16.
- D Arabinose [periplasm] + H+ [periplasm] => D Arabinose [cytosol] + H+ [cytosol]. D-arabinose transport via proton symport (periplasm), encoded by k141_1580_45.
- Fe2+ [periplasm] + GTP [cytosol] + H2O [cytosol] => Fe2+ [cytosol] + GDP [cytosol] + H+ [cytosol] + Phosphate [cytosol]. Iron (II) transport via ABC system (GTP) (periplasm), encoded by k141_1030_12.
- Fe2+ [cytosol] + H+ [periplasm] + Potassium [periplasm] => Fe2+ [periplasm] + H+ [cytosol] + Potassium [cytosol]. Iron(II) transport out via antiport (periplasm), encoded by (k141_0_4 and k141_2477_73) or (k141_0_4 and k141_2226_2 and k141_2477_73).
- ATP [cytosol] + Glycine betaine [periplasm] + H2O [cytosol] => ADP [cytosol] + Glycine betaine [cytosol] + H+ [cytosol] + Phosphate [cytosol]. Glycine betaine transport via ABC system (periplasm), encoded by k141_2089_15 or k141_361_136 or (k141_2089_15 and k141_361_137) or (k141_361_136 and k141_361_137) or (k141_361_136 and k141_361_137 and k141_361_138).
- Glycine betaine [cytosol] + H+ [periplasm] => Glycine betaine [periplasm] + H+ [cytosol]. Glycine betaine transport via proton antiport (periplasm), no gene assigned.
- Glycine [periplasm] + Sodium [periplasm] => Glycine [cytosol] + Sodium [cytosol]. Glycine transport in via sodium symport (periplasm), encoded by k141_1575_27.
- Glycine [cytosol] <=> Glycine [periplasm]. Glycine transport via facillitated diffusion, encoded by k141_2214_53.
- Guanosine [periplasm] + H+ [periplasm] => Guanosine [cytosol] + H+ [cytosol]. Guanosine transport in via proton symport (periplasm), encoded by k141_1409_1.
- Guanosine [cytosol] + H+ [periplasm] => Guanosine [periplasm] + H+ [cytosol]. Guanosine transport out via proton antiport (periplasm), encoded by k141_1467_1.
- H+ [periplasm] + Inosine [periplasm] => H+ [cytosol] + Inosine [cytosol]. Inosine transport in via proton symport (periplasm), encoded by k141_1409_1.
- H+ [periplasm] + Inosine [cytosol] => H+ [cytosol] + Inosine [periplasm]. Inosine transport out via proton antiport (perisplasm), encoded by k141_1467_1.
- ATP [cytosol] + H2O [cytosol] + L-Lysine [periplasm] => ADP [cytosol] + H+ [cytosol] + L-Lysine [cytosol] + Phosphate [cytosol]. L-lysine transport via ABC system (periplasm) (EC 3.6.3.21), encoded by k141_1580_20 or k141_2121_59 or k141_361_156 or (k141_1580_20 and k141_2022_81).
- H+ [periplasm] + L-Lysine [cytosol] => H+ [cytosol] + L-Lysine [periplasm]. L-lysine transport out via proton antiport (cytoplasm to periplasm), encoded by k141_1846_2.
- H+ [periplasm] + Melibiose [periplasm] => H+ [cytosol] + Melibiose [cytosol]. Melibiose transport in via symport (periplasm), no gene assigned.
- H+ [periplasm] + Melibiose [cytosol] => H+ [cytosol] + Melibiose [periplasm]. Melibiose transport in via antiport (periplasm), encoded by k141_2545_16.
- Manganese [cytosol] => Manganese [periplasm]. Manganese transport in via permease (no H+), encoded by k141_2609_124.
- H+ [periplasm] + Manganese [periplasm] => H+ [cytosol] + Manganese [cytosol]. Manganese (Mn+2) transport in via proton symport (periplasm), encoded by k141_2670_76 or k141_610_67.
- ATP [cytosol] + H2O [cytosol] + Spermidine [periplasm] => ADP [cytosol] + H+ [cytosol] + Phosphate [cytosol] + Spermidine [cytosol]. Spermidine transport via ABC system (periplasm) (EC 3.6.3.31), encoded by k141_2042_1 or (k141_1640_4 and k141_1640_6) or (k141_1640_4 and k141_1640_5 and k141_2042_1).
- H+ [periplasm] + Spermidine [cytosol] => H+ [cytosol] + Spermidine [periplasm]. Spermidine transport out via proton antiport (periplasm), no gene assigned.